Oxidative phosphorylation in Yarrowia lipolytica
Subsystem of Genome-scale model of Yarrowia lipolytica W29 (yhong075-sketch/iyali26_gem), a genome-scale metabolic model of Yarrowia lipolytica. It holds 12 reactions and 73 genes.

- H2O + diphosphate -> 2 phosphate in the cytoplasm. inorganic diphosphatase (EC 3.6.1.1), encoded by YALI1_C16485g [YALI1C16485g] or COBRAProtein444 [YALI1F18105g].
- H2O + diphosphate -> 2 phosphate in the mitochondria. inorganic diphosphatase (EC 3.6.1.1), encoded by YALI1_C16485g [YALI1C16485g] or COBRAProtein444 [YALI1F18105g].
- NADH + ubiquinone-9 -> NAD + ubiquinol-9 in the mitochondria. NADH:ubiquinone oxidoreductase (EC 1.6.5.9), encoded by NDH2 [YALI1F32476g]. Closed in the default model.
- ubiquinone-9 + FADH2 -> ubiquinol-9 + FAD in the mitochondria. FAD:ubiquinone oxidoreductase (EC 1.3.8.6), encoded by COBRAProtein984 [YALI1F31153g].
- NADH + ubiquinone-9 -> NAD + ubiquinol-9 in the mitochondria. NADH:ubiquinone oxidoreductase (EC 1.6.5.9, 1.6.99.3, 7.1.1.2), encoded by COBRAProtein508 [YALI1A21711g] and COBRAProtein509 [YALI1B00908g] and YALI1_B19507g [YALI1B19507g] and YALI1_B26679g [YALI1B26679g] and YALI1_C04281g [YALI1C04281g] and COBRAProtein513 [YALI1D00766g] and YALI1_D06302g [YALI1D06302g] and YALI1_D07089g [YALI1D07089g] and YALI1_D09203g [YALI1D09203g] and YALI1_D18037g [YALI1D18037g] and YALI1_D24109g [YALI1D24109g] and COBRAProtein518 [YALI1D32550g] and COBRAProtein520 [YALI1E27218g] and COBRAProtein521 [YALI1E37603g] and YALI1_F01456g [YALI1F01456g] and COBRAProtein523 [YALI1F03371g] and YALI1_F09003g [YALI1F09003g] and YALI1_F22993g [YALI1F22993g] and COBRAProtein526 [YALI1F24343g] and COBRAProtein528 [YALI1M00056g] and COBRAProtein529 [YALI1M00064g] and COBRAProtein530 [YALI1M00296g] and COBRAProtein531 [YALI1M00335g] and COBRAProtein532 [YALI1M00338r] and COBRAProtein533 [YALI1M00458g] and COBRAProtein534 [YALIfMp29] and COBRAProtein508 [YALI1A21711g] and COBRAProtein509 [YALI1B00908g] and YALI1_B19507g [YALI1B19507g] and YALI1_B26679g [YALI1B26679g] and YALI1_C04281g [YALI1C04281g] and COBRAProtein513 [YALI1D00766g] and YALI1_D06302g [YALI1D06302g] and YALI1_D07089g [YALI1D07089g] and YALI1_D09203g [YALI1D09203g] and YALI1_D18037g [YALI1D18037g] and YALI1_D24109g [YALI1D24109g] and COBRAProtein518 [YALI1D32550g] and COBRAProtein519 [YALI1E06573g] and COBRAProtein520 [YALI1E27218g] and COBRAProtein521 [YALI1E37603g] and YALI1_F01456g [YALI1F01456g] and COBRAProtein523 [YALI1F03371g] and YALI1_F09003g [YALI1F09003g] and YALI1_F22993g [YALI1F22993g] and COBRAProtein526 [YALI1F24343g] and NDH2 [YALI1F32476g].
- 4 H+_p+1 [cytoplasm] + phosphate [mitochondria] + ADP [mitochondria] -> H2O [mitochondria] + 3 H+_p+1 [mitochondria] + ATP [mitochondria]. ATP synthase (EC 3.6.3.14, 7.1.2.2), encoded by (COBRAProtein192 [YALI1M00260g] and COBRAProtein193 [YALI1M00267g] and COBRAProtein194 [YALI1M00318g] and COBRAProtein205 [YALI1F04433g] and COBRAProtein204 [YALI1F04110g] and COBRAProtein202 [YALI1D27826g] and COBRAProtein200 [YALI1D15734g] and COBRAProtein199 [YALI1D14639g] and COBRAProtein196 [YALI1B08885g] and COBRAProtein206 [YALI1F07384g] and COBRAProtein195 [YALI1B05364g] and COBRAProtein201 [YALI0D17490g] and COBRAProtein207 [YALI1F26967g] and COBRAProtein203 [YALI1E38131g]) or COBRAProtein198 [YALI1B28025g] or COBRAProtein197 [YALI1B15733g].
- 2 ferrocytochrome c + hydrogen peroxide + 2 H+_p+1 -> 2 ferricytochrome c + 2 H2O in the mitochondria. ferrocytochrome-c:hydrogen-peroxide oxidoreductase (EC 1.11.1.5), encoded by COBRAProtein2 [YALI1D11769g] and COBRAProtein312 [YALI1F27211g].
- 2 ferricytochrome c [mitochondria] + 1.5 H+_p+1 [mitochondria] + ubiquinol-9 [mitochondria] -> 2 ferrocytochrome c [mitochondria] + 1.5 H+_p+1 [cytoplasm] + ubiquinone-9 [mitochondria]. ferrocytochrome-c:oxygen oxidoreductase (EC 1.10.2.2, 3.4.24.64, 7.1.1.8), encoded by COBRAProtein324 [YALI1M00390g] and YALI1_A14736g [YALI1A14736g] and COBRAProtein330 [YALI1E40361g] and YALI1_A03322g [YALI1A03322g] and YALI1_F32010g [YALI1F32010g] and YALI1_B02487g [YALI1B02487g] and YALI1_C17100g [YALI1C17100g] and YALI1_F02758g [YALI1F02758g] and YALI1_A17570g [YALI1A17570g] and COBRAProtein332 [YALI1F12013g] and COBRAProtein2 [YALI1D11769g].
- H+_p+1 [cytoplasm] + NADH [cytoplasm] + ubiquinone-9 [mitochondria] -> NAD [cytoplasm] + ubiquinol-9 [mitochondria]. NADH dehydrogenase, cytosolic/mitochondrial (EC 1.6.5.9, 1.6.99.3, 7.1.1.2), encoded by NDH2 [YALI1F32476g].
- 4 ferrocytochrome c [mitochondria] + 2 H+_p+1 [mitochondria] + oxygen [mitochondria] -> 4 ferricytochrome c [mitochondria] + 2 H+_p+1 [cytoplasm] + 2 H2O [mitochondria]. ferrocytochrome-c:oxygen oxidoreductase (EC 1.9.3.1, 1.7.2.1), encoded by YALI1_D23237g [YALI1D23237g] and COBRAProtein314 [YALI1M00325g] and COBRAProtein313 [YALI1M00277g] and COBRAProtein323 [YALI0F04114g] and YALI1_E23635g [YALI1E23635g] and YALI1_F04455g [YALI1F04455g] and COBRAProtein316 [YALI1E12730g] and YALI1_E19902g [YALI1E19902g] and YALI1_F06236g [YALI1F06236g] and COBRAProtein317 [YALI1E15606g] and COBRAProtein2 [YALI1D11769g] and YALI1_F05089g [YALI1F05089g].
- 4 ferrocytochrome c + oxygen + 4 H+_p+1 -> 4 ferricytochrome c + 2 H2O in the mitochondria. Ferrocytochrome-c:oxygen oxidoreductase (EC 1.7.2.1, 1.9.3.1), encoded by COBRAProtein1048 [YALI1M00131g] and cox1-i7 [YalifMp05] and cox1-i5 [YalifMp06].
- 5 H+_p+1 [mitochondria] + NADH [mitochondria] + ubiquinone-9 [mitochondria] -> 4 H+_p+1 [cytoplasm] + NAD [mitochondria] + ubiquinol-9 [mitochondria]. NADH dehydrogenase (complex I) (EC 1.6.5.3), no gene assigned.